One subsystem of Andres (Talon-Jost/SynCom), a genome-scale metabolic model of an organism or community that the file does not name: 7 reactions and 5 genes.

- Nitrate + Ubiquinol-8 → H2O + Nitrite + Ubiquinone-8 in the cytosol. NarA (EC 1.7.5.1), encoded by gnl_DSMZ_unitig_0_quiver_consensus_3089355_3093104 and gnl_DSMZ_unitig_0_quiver_consensus_3093134_3094552.
- 2 H+ + Nitrite + Ferrocytochrome c2 → H2O + NO + Ferricytochrome c2 in the cytosol. nitric-oxide:ferricytochrome-c2 oxidoreductase (EC 1.7.2.1, 1.9.3.2), encoded by gnl_DSMZ_unitig_0_quiver_consensus_3064701_3063157.
- 2 NO + Quinol ⇌ H2O + Chinone + Nitrous oxide in the cytosol. Nitrous-oxide:(acceptor) oxidoreductase (NO-forming) (EC 1.7.2.5), encoded by gnl_DSMZ_unitig_0_quiver_consensus_3066740_3067177 and gnl_DSMZ_unitig_0_quiver_consensus_3067184_3068572.
- H2O [cytosol] + 2 Cytochrome c3+ [cytosol] + Nitrous oxide [cytosol] ⇌ 2 Cytochrome c2+ [cytosol] + 2 NO [cytosol] + 2 H+ [extracellular space]. nitric oxide reductase (cytochrome c) (EC 1.7.2.5), encoded by gnl_DSMZ_unitig_0_quiver_consensus_3066740_3067177 and gnl_DSMZ_unitig_0_quiver_consensus_3067184_3068572.
- 2 H+ [cytosol] + Cytochrome c2+ [cytosol] + Nitrite [extracellular space] → Cytochrome c3+ [cytosol] + H2O [extracellular space] + NO [extracellular space]. nitric-oxide:ferricytochrome-c oxidoreductase (EC 1.7.2.1, 1.9.3.2), encoded by gnl_DSMZ_unitig_0_quiver_consensus_3064701_3063157.
- 2 H+ + Nitrite + Cytochrome c2+ → H2O + Cytochrome c3+ + NO in the cytosol. Nitrite reductase (NO forming) (EC 1.7.2.1, 1.9.3.2), encoded by gnl_DSMZ_unitig_0_quiver_consensus_3064701_3063157.
- 2 H+ + Nitrite + Reduced azurin → H2O + NO + Oxidized azurin in the cytosol. nitric-oxide:oxidized azurin oxidoreductase (EC 1.7.2.1, 1.9.3.2), encoded by gnl_DSMZ_unitig_0_quiver_consensus_3064701_3063157.

Subsystem: nitrate reduction I (denitrification)